# Pentose phosphate pathway - Treponema pallidum subsp. pallidum SS14
KEGG pathway tpp00030
Organism: Treponema pallidum subsp. pallidum SS14 (Prokaryotes > Bacteria > Spirochaetota > Treponema)
Genes are placed on KEGG's reference pathway by orthology. The organism may not use every step.
Class: Metabolism > Carbohydrate metabolism

Pentose phosphate pathway, oxidative phase, glucose-6P => ribulose-5P (module M00006, complete in this genome)
(1) beta-D-Glucose 6-phosphate => D-Glucono-1,5-lactone 6-phosphate. beta-D-Glucose 6-phosphate + NADP+ <=> D-Glucono-1,5-lactone 6-phosphate + NADPH + H+ (R02736, EC 1.1.1.363, 1.1.1.49). Catalysed by glucose-6-phosphate 1-dehydrogenase: zwf (TPASS_0478). Alternatively: beta-D-Glucose 6-phosphate + NAD+ <=> D-Glucono-1,5-lactone 6-phosphate + NADH + H+ (R10907, EC 1.1.1.363). Catalysed by glucose-6-phosphate 1-dehydrogenase: zwf.
(2) D-Glucono-1,5-lactone 6-phosphate => 6-Phospho-D-gluconate. D-Glucono-1,5-lactone 6-phosphate + H2O <=> 6-Phospho-D-gluconate (R02035, EC 3.1.1.31). Catalysed by 6-phosphogluconolactonase: TPASS_0477.
(3) 6-Phospho-D-gluconate => D-Ribulose 5-phosphate. 6-Phospho-D-gluconate + NADP+ <=> D-Ribulose 5-phosphate + CO2 + NADPH + H+ (R01528, EC 1.1.1.44). Catalysed by 6-phosphogluconate dehydrogenase: gnd (TPASS_0331). Alternatively: 6-Phospho-D-gluconate + NAD+ <=> D-Ribulose 5-phosphate + CO2 + NADH + H+ (R10221, EC 1.1.1.343). Catalysed by 6-phosphogluconate dehydrogenase: gnd.

Pentose phosphate pathway (Pentose phosphate cycle) (module M00004, partly present)
(1) beta-D-Glucose 6-phosphate => D-Glucono-1,5-lactone 6-phosphate. Reaction R02736 (zwf), as in step 1 of module M00006. Alternatively: Reaction R10907 (zwf), as in step 1 of module M00006.
(2) D-Glucono-1,5-lactone 6-phosphate => 6-Phospho-D-gluconate. Reaction R02035 (TPASS_0477), as in step 2 of module M00006.
(3) 6-Phospho-D-gluconate => D-Ribulose 5-phosphate. Reaction R01528 (gnd), as in step 3 of module M00006. Alternatively: Reaction R10221 (gnd), as in step 3 of module M00006.
(4) D-Ribulose 5-phosphate <=> D-Xylulose 5-phosphate (R01529, EC 5.1.3.1). Catalysed by ribulose-phosphate 3-epimerase: cfxE (TPASS_0945).
(5) From the product of step 3: D-Ribulose 5-phosphate <=> D-Ribose 5-phosphate. D-Ribose 5-phosphate <=> D-Ribulose 5-phosphate (R01056, EC 5.3.1.6). Catalysed by ribose 5-phosphate isomerase A: rpiA (TPASS_0616).
(6) D-Ribose 5-phosphate + D-Xylulose 5-phosphate <=> Sedoheptulose 7-phosphate + D-Glyceraldehyde 3-phosphate. Sedoheptulose 7-phosphate + D-Glyceraldehyde 3-phosphate <=> D-Ribose 5-phosphate + D-Xylulose 5-phosphate (R01641, EC 2.2.1.1). Catalysed by transketolase: tktA (TPASS_0560).
(7) Sedoheptulose 7-phosphate + D-Glyceraldehyde 3-phosphate <=> D-Erythrose 4-phosphate + D-Fructose 6-phosphate. Reaction R08575. No gene is listed for this step.
(8) D-Erythrose 4-phosphate + D-Xylulose 5-phosphate <=> D-Fructose 6-phosphate + D-Glyceraldehyde 3-phosphate. D-Fructose 6-phosphate + D-Glyceraldehyde 3-phosphate <=> D-Erythrose 4-phosphate + D-Xylulose 5-phosphate (R01067, EC 2.2.1.1). Catalysed by transketolase: tktA.
(9) D-Fructose 6-phosphate <=> alpha-D-Glucose 6-phosphate. alpha-D-Glucose 6-phosphate <=> D-Fructose 6-phosphate (R13199, EC 5.3.1.9). Catalysed by glucose-6-phosphate isomerase: gpi (TPASS_0475).
(10) alpha-D-Glucose 6-phosphate <=> beta-D-Glucose 6-phosphate (R02739, EC 5.3.1.9). Catalysed by glucose-6-phosphate isomerase: gpi.

Formaldehyde assimilation, ribulose monophosphate pathway (module M00345, partly present)
(1) D-Ribulose 5-phosphate + Formaldehyde <=> D-arabino-Hex-3-ulose 6-phosphate. Reaction R05338. No gene is listed for this step.
(2) D-arabino-Hex-3-ulose 6-phosphate <=> D-Fructose 6-phosphate. Reaction R05339. No gene is listed for this step.
(3) D-Fructose 6-phosphate => D-Fructose 1,6-bisphosphate. ATP + D-Fructose 6-phosphate <=> ADP + D-Fructose 1,6-bisphosphate (R00756, EC 2.7.1.11). Catalysed by 6-phosphofructokinase 1: pfk (TPASS_0108).
(4) D-Fructose 1,6-bisphosphate <=> D-Glyceraldehyde 3-phosphate. D-Fructose 1,6-bisphosphate <=> Glycerone phosphate + D-Glyceraldehyde 3-phosphate (R01068, EC 4.1.2.13). Catalysed by fructose-bisphosphate aldolase, class II: cbbA (TPASS_0662).

Further reactions
* 2-Dehydro-3-deoxy-6-phospho-D-gluconate <=> D-Glyceraldehyde 3-phosphate + Pyruvate (R05605, EC 4.1.2.14). Catalysed by 2-dehydro-3-deoxyphosphogluconate aldolase / (4S)-4-hydroxy-2-oxoglutarate aldolase: eda (TPASS_0568).
* D-Ribose 5-phosphate <=> 5-Phospho-alpha-D-ribose 1-diphosphate. ATP + D-Ribose 5-phosphate <=> AMP + 5-Phospho-alpha-D-ribose 1-diphosphate (R01049, EC 2.7.6.1). Catalysed by ribose-phosphate pyrophosphokinase: prs (TPASS_0294).
* D-Fructose 6-phosphate <=> D-Fructose 1,6-bisphosphate. Diphosphate + D-Fructose 6-phosphate <=> Orthophosphate + D-Fructose 1,6-bisphosphate (R00764, EC 2.7.1.90). Catalysed by diphosphate-dependent phosphofructokinase: TPASS_0542.
* alpha-D-Glucose 6-phosphate <=> beta-D-Fructose 6-phosphate (R02740, EC 5.3.1.9). Catalysed by glucose-6-phosphate isomerase: gpi.
* alpha-D-Ribose 1-phosphate <=> D-Ribose 5-phosphate (R01057, EC 5.4.2.2). Catalysed by phosphoglucomutase: manB (TPASS_0642).
* 2-Deoxy-D-ribose 5-phosphate <=> D-Glyceraldehyde 3-phosphate. 2-Deoxy-D-ribose 5-phosphate <=> D-Glyceraldehyde 3-phosphate + Acetaldehyde (R01066, EC 4.1.2.4). Catalysed by deoxyribose-phosphate aldolase: deoC (TPASS_0264).

Modules complete in this genome
* PRPP biosynthesis, ribose-5P => PRPP (M00005)
* Pentose phosphate pathway, oxidative phase, glucose-6P => ribulose-5P (M00006)
